AGORA2 Helicobacter pylori CCHI 33: Nucleotide sugar metabolism
Organism: Helicobacter pylori CCHI 33
4 reactions and 3 genes.
Reactions are grouped by the subsystem they have in other AGORA2 strains.

reaction | equation | compartment | EC | gene rule | PMID
GTP:alpha-D-glucose-1-phosphate guanylyltransferase | D-Glucose 1-phosphate + GTP + H+ => GDP-glucose + Diphosphate | cytoplasm | - | A608_RS03910 or WP_001920555.1 | -
Glucose-1-Phosphate Thymidylyltransferase | dTTP + D-Glucose 1-phosphate + H+ => dTDP-glucose(2-) + Diphosphate | cytoplasm | 2.7.7.24 | - | -
DTDPglucose 4, 6-Dehydratase | dTDP-glucose(2-) => dTDP-4-dehydro-6-deoxy-alpha-D-glucose(2-) + H2O | cytoplasm | 4.2.1.46 | - | -
UDP-4-amino-4-deoxy-L-arabinose--oxoglutarate aminotransferase | L-glutamate + UDP-4-ketopentose <=> 2-Oxoglutarate + UDP-4-amino-4-deoxy-L-arabinose | cytoplasm | - | WP_000712882.1 | -

Genes: A608_RS03910, WP_001920555.1, WP_000712882.1